Pathway: Biosynthesis of secondary metabolites - Companilactobacillus ginsenosidimutans (part 1 of 2)
KEGG pathway lgn01110
Organism: Companilactobacillus ginsenosidimutans (Prokaryotes > Bacteria > Bacilli > Companilactobacillus)
Genes are placed on KEGG's reference pathway by orthology. The organism may not use every step.
Class: Pathway map

Histidine biosynthesis, PRPP => histidine (module M00026, complete in this genome)
1) 5-Phospho-alpha-D-ribose 1-diphosphate <=> 1-(5-Phospho-D-ribosyl)-ATP. 1-(5-Phospho-D-ribosyl)-ATP + Diphosphate <=> ATP + 5-Phospho-alpha-D-ribose 1-diphosphate (R01071, EC 2.4.2.17). Catalysed by ATP phosphoribosyltransferase: ABM34_11815; ATP phosphoribosyltransferase regulatory subunit: ABM34_11810.
2) 1-(5-Phospho-D-ribosyl)-ATP <=> Phosphoribosyl-AMP. 1-(5-Phospho-D-ribosyl)-ATP + H2O <=> Phosphoribosyl-AMP + Diphosphate (R04035, EC 3.6.1.31). Catalysed by phosphoribosyl-ATP pyrophosphohydrolase: ABM34_11850.
3) Phosphoribosyl-AMP <=> 5-(5-Phospho-D-ribosylaminoformimino)-1-(5-phosphoribosyl)-imidazole-4-carboxamide. Phosphoribosyl-AMP + H2O <=> 5-(5-Phospho-D-ribosylaminoformimino)-1-(5-phosphoribosyl)-imidazole-4-carboxamide (R04037, EC 3.5.4.19). Catalysed by phosphoribosyl-AMP cyclohydrolase: ABM34_11845.
4) 5-(5-Phospho-D-ribosylaminoformimino)-1-(5-phosphoribosyl)-imidazole-4-carboxamide <=> N-(5'-Phospho-D-1'-ribulosylformimino)-5-amino-1-(5''-phospho-D-ribosyl)-4-imidazolecarboxamide (R04640, EC 5.3.1.16). Catalysed by phosphoribosylformimino-5-aminoimidazole carboxamide ribotide isomerase: ABM34_11835.
5) N-(5'-Phospho-D-1'-ribulosylformimino)-5-amino-1-(5''-phospho-D-ribosyl)-4-imidazolecarboxamide <=> D-erythro-1-(Imidazol-4-yl)glycerol 3-phosphate. N-(5'-Phospho-D-1'-ribulosylformimino)-5-amino-1-(5''-phospho-D-ribosyl)-4-imidazolecarboxamide + L-Glutamine <=> D-erythro-1-(Imidazol-4-yl)glycerol 3-phosphate + 1-(5'-Phosphoribosyl)-5-amino-4-imidazolecarboxamide + L-Glutamate (R04558, EC 4.3.2.10). Catalysed by imidazole glycerol-phosphate synthase subunit HisF: ABM34_11840; imidazole glycerol-phosphate synthase subunit HisH: hisH (ABM34_11830).
6) D-erythro-1-(Imidazol-4-yl)glycerol 3-phosphate <=> 3-(Imidazol-4-yl)-2-oxopropyl phosphate. D-erythro-1-(Imidazol-4-yl)glycerol 3-phosphate <=> 3-(Imidazol-4-yl)-2-oxopropyl phosphate + H2O (R03457, EC 4.2.1.19). Catalysed by imidazoleglycerol-phosphate dehydratase: hisB (ABM34_11825).
7) 3-(Imidazol-4-yl)-2-oxopropyl phosphate <=> L-Histidinol phosphate. L-Histidinol phosphate + 2-Oxoglutarate <=> 3-(Imidazol-4-yl)-2-oxopropyl phosphate + L-Glutamate (R03243, EC 2.6.1.9). Catalysed by histidinol-phosphate aminotransferase: ABM34_11855.
8) L-Histidinol phosphate <=> L-Histidinol. L-Histidinol phosphate + H2O <=> L-Histidinol + Orthophosphate (R03013, EC 3.1.3.15). Catalysed by histidinol-phosphatase (PHP family): ABM34_09385, ABM34_11805.
9) L-Histidinol <=> L-Histidinal. L-Histidinol + NAD+ <=> L-Histidinal + NADH + H+ (R03012, EC 1.1.1.23). Catalysed by histidinol dehydrogenase: ABM34_11820.
10) L-Histidinal <=> L-Histidine. L-Histidinal + H2O + NAD+ <=> L-Histidine + NADH + H+ (R01163, EC 1.1.1.23). Catalysed by histidinol dehydrogenase: ABM34_11820.

Tryptophan biosynthesis, chorismate => tryptophan (module M00023, complete in this genome)
1) Chorismate <=> Anthranilate. Chorismate + Ammonia <=> Anthranilate + Pyruvate + H2O (R00985, EC 4.1.3.27). Catalysed by anthranilate synthase component I: ABM34_10995; anthranilate synthase component II: ABM34_10990. Alternatively: Chorismate + L-Glutamine <=> Anthranilate + Pyruvate + L-Glutamate (R00986, EC 4.1.3.27). Catalysed by anthranilate synthase component I: ABM34_10995; anthranilate synthase component II: ABM34_10990.
2) Anthranilate <=> N-(5-Phospho-D-ribosyl)anthranilate. N-(5-Phospho-D-ribosyl)anthranilate + Diphosphate <=> Anthranilate + 5-Phospho-alpha-D-ribose 1-diphosphate (R01073, EC 2.4.2.18). Catalysed by anthranilate phosphoribosyltransferase: ABM34_10985.
3) N-(5-Phospho-D-ribosyl)anthranilate <=> 1-(2-Carboxyphenylamino)-1-deoxy-D-ribulose 5-phosphate (R03509, EC 5.3.1.24). Catalysed by phosphoribosylanthranilate isomerase: ABM34_10975.
4) 1-(2-Carboxyphenylamino)-1-deoxy-D-ribulose 5-phosphate <=> Indoleglycerol phosphate. 1-(2-Carboxyphenylamino)-1-deoxy-D-ribulose 5-phosphate <=> Indoleglycerol phosphate + CO2 + H2O (R03508, EC 4.1.1.48). Catalysed by indole-3-glycerol phosphate synthase: ABM34_10980.
5) Indoleglycerol phosphate <=> L-Tryptophan. L-Serine + Indoleglycerol phosphate <=> L-Tryptophan + D-Glyceraldehyde 3-phosphate + H2O (R02722, EC 4.2.1.20). Catalysed by tryptophan synthase alpha chain: ABM34_10965; tryptophan synthase beta chain: ABM34_10970.

Threonine biosynthesis, aspartate => homoserine => threonine (module M00018, complete in this genome)
1) L-Aspartate <=> 4-Phospho-L-aspartate. ATP + L-Aspartate <=> ADP + 4-Phospho-L-aspartate (R00480, EC 2.7.2.4). Catalysed by aspartate kinase: ABM34_00925, ABM34_04200.
2) 4-Phospho-L-aspartate <=> L-Aspartate 4-semialdehyde. L-Aspartate 4-semialdehyde + Orthophosphate + NADP+ <=> 4-Phospho-L-aspartate + NADPH + H+ (R02291, EC 1.2.1.11). Catalysed by aspartate-semialdehyde dehydrogenase: ABM34_04155.
3) L-Aspartate 4-semialdehyde <=> L-Homoserine. L-Homoserine + NAD+ <=> L-Aspartate 4-semialdehyde + NADH + H+ (R01773, EC 1.1.1.3). Catalysed by homoserine dehydrogenase: ABM34_00920. Alternatively: L-Homoserine + NADP+ <=> L-Aspartate 4-semialdehyde + NADPH + H+ (R01775, EC 1.1.1.3). Catalysed by homoserine dehydrogenase: ABM34_00920.
4) L-Homoserine <=> O-Phospho-L-homoserine. ATP + L-Homoserine <=> ADP + O-Phospho-L-homoserine (R01771, EC 2.7.1.39). Catalysed by homoserine kinase: ABM34_00910.
5) O-Phospho-L-homoserine <=> L-Threonine. O-Phospho-L-homoserine + H2O <=> L-Threonine + Orthophosphate (R01466, EC 4.2.3.1). Catalysed by threonine synthase: ABM34_00915.

C10-C20 isoprenoid biosynthesis, bacteria (module M00364, complete in this genome)
1) Dimethylallyl diphosphate + Isopentenyl diphosphate <=> Geranyl diphosphate. Dimethylallyl diphosphate + Isopentenyl diphosphate <=> Diphosphate + Geranyl diphosphate (R01658, EC 2.5.1.1). Catalysed by geranylgeranyl diphosphate synthase, type II: ABM34_03495.
2) Geranyl diphosphate + Isopentenyl diphosphate <=> trans,trans-Farnesyl diphosphate. Geranyl diphosphate + Isopentenyl diphosphate <=> Diphosphate + trans,trans-Farnesyl diphosphate (R02003, EC 2.5.1.10). Catalysed by geranylgeranyl diphosphate synthase, type II: ABM34_03495.
3) trans,trans-Farnesyl diphosphate + Isopentenyl diphosphate <=> Geranylgeranyl diphosphate. trans,trans-Farnesyl diphosphate + Isopentenyl diphosphate <=> Diphosphate + Geranylgeranyl diphosphate (R02061, EC 2.5.1.29). Catalysed by geranylgeranyl diphosphate synthase, type II: ABM34_03495.

Cysteine biosynthesis, serine => cysteine (module M00021, complete in this genome)
1) L-Serine <=> O-Acetyl-L-serine. L-Serine + Acetyl-CoA <=> O-Acetyl-L-serine + CoA (R00586, EC 2.3.1.30). Catalysed by serine O-acetyltransferase: ABM34_11765.
2) O-Acetyl-L-serine + Hydrogen sulfide <=> L-Cysteine. O-Acetyl-L-serine + Hydrogen sulfide <=> L-Cysteine + Acetate (R00897, EC 2.5.1.47). Catalysed by cysteine synthase: ABM34_10170, ABM34_11760.

Riboflavin biosynthesis, plants and bacteria, GTP => riboflavin/FMN/FAD (module M00125, partly present)
1) GTP <=> 2,5-Diamino-6-(5-phospho-D-ribosylamino)pyrimidin-4(3H)-one. GTP + 4 H2O <=> Formate + 2,5-Diamino-6-(5-phospho-D-ribosylamino)pyrimidin-4(3H)-one + 2 Orthophosphate (R00425, EC 3.5.4.25). Catalysed by 3,4-dihydroxy 2-butanone 4-phosphate synthase / GTP cyclohydrolase II: ABM34_10190.
2) 2,5-Diamino-6-(5-phospho-D-ribosylamino)pyrimidin-4(3H)-one <=> 5-Amino-6-(5'-phosphoribosylamino)uracil. 2,5-Diamino-6-(5-phospho-D-ribosylamino)pyrimidin-4(3H)-one + H2O <=> 5-Amino-6-(5'-phosphoribosylamino)uracil + Ammonia (R03459, EC 3.5.4.26). Catalysed by diaminohydroxyphosphoribosylaminopyrimidine deaminase / 5-amino-6-(5-phosphoribosylamino)uracil reductase: ABM34_10180.
3) 5-Amino-6-(5'-phosphoribosylamino)uracil <=> 5-Amino-6-(5'-phospho-D-ribitylamino)uracil. 5-Amino-6-(5'-phospho-D-ribitylamino)uracil + NADP+ <=> 5-Amino-6-(5'-phosphoribosylamino)uracil + NADPH + H+ (R03458, EC 1.1.1.193). Catalysed by diaminohydroxyphosphoribosylaminopyrimidine deaminase / 5-amino-6-(5-phosphoribosylamino)uracil reductase: ABM34_10180.
4) 5-Amino-6-(5'-phospho-D-ribitylamino)uracil <=> 5-Amino-6-(1-D-ribitylamino)uracil. Reaction R07280. No gene is listed for this step.
5) New starting compound: D-Ribulose 5-phosphate <=> L-3,4-Dihydroxybutan-2-one 4-phosphate. D-Ribulose 5-phosphate <=> L-3,4-Dihydroxybutan-2-one 4-phosphate + Formate (R07281, EC 4.1.99.12). Catalysed by 3,4-dihydroxy 2-butanone 4-phosphate synthase / GTP cyclohydrolase II: ABM34_10190.
6) 5-Amino-6-(1-D-ribitylamino)uracil + L-3,4-Dihydroxybutan-2-one 4-phosphate <=> 6,7-Dimethyl-8-(D-ribityl)lumazine. 5-Amino-6-(1-D-ribitylamino)uracil + L-3,4-Dihydroxybutan-2-one 4-phosphate <=> 6,7-Dimethyl-8-(D-ribityl)lumazine + 2 H2O + Orthophosphate (R04457, EC 2.5.1.78). Catalysed by 6,7-dimethyl-8-ribityllumazine synthase: ribH (ABM34_10195).
7) 6,7-Dimethyl-8-(D-ribityl)lumazine <=> Riboflavin. 2 6,7-Dimethyl-8-(D-ribityl)lumazine <=> Riboflavin + 5-Amino-6-(1-D-ribitylamino)uracil (R00066, EC 2.5.1.9). Catalysed by riboflavin synthase: ABM34_10185.
8) Riboflavin <=> FMN. ATP + Riboflavin <=> ADP + FMN (R00549, EC 2.7.1.26). Catalysed by riboflavin kinase / FMN adenylyltransferase: ABM34_03185.
9) FMN <=> FAD. ATP + FMN <=> Diphosphate + FAD (R00161, EC 2.7.7.2). Catalysed by riboflavin kinase / FMN adenylyltransferase: ABM34_03185.

Menaquinone biosynthesis, chorismate (+ polyprenyl-PP) => menaquinol (module M00116, partly present)
1) Chorismate <=> Isochorismate. Reaction R01717. No gene is listed for this step.
2) Isochorismate <=> 2-Succinyl-5-enolpyruvyl-6-hydroxy-3-cyclohexene-1-carboxylate. Isochorismate + 2-Oxoglutarate <=> 2-Succinyl-5-enolpyruvyl-6-hydroxy-3-cyclohexene-1-carboxylate + CO2 (R08165, EC 2.2.1.9). Catalysed by 2-succinyl-5-enolpyruvyl-6-hydroxy-3-cyclohexene-1-carboxylate synthase: ABM34_02195.
3) 2-Succinyl-5-enolpyruvyl-6-hydroxy-3-cyclohexene-1-carboxylate <=> (1R,6R)-6-Hydroxy-2-succinylcyclohexa-2,4-diene-1-carboxylate. 2-Succinyl-5-enolpyruvyl-6-hydroxy-3-cyclohexene-1-carboxylate <=> (1R,6R)-6-Hydroxy-2-succinylcyclohexa-2,4-diene-1-carboxylate + Pyruvate (R08166, EC 4.2.99.20). Catalysed by 2-succinyl-6-hydroxy-2,4-cyclohexadiene-1-carboxylate synthase: ABM34_02200.
4) (1R,6R)-6-Hydroxy-2-succinylcyclohexa-2,4-diene-1-carboxylate <=> 2-Succinylbenzoate. 2-Succinylbenzoate + H2O <=> (1R,6R)-6-Hydroxy-2-succinylcyclohexa-2,4-diene-1-carboxylate (R04031, EC 4.2.1.113). Catalysed by o-succinylbenzoate synthase: ABM34_03590.
5) 2-Succinylbenzoate <=> 2-Succinylbenzoyl-CoA. ATP + 2-Succinylbenzoate + CoA <=> AMP + Diphosphate + 2-Succinylbenzoyl-CoA (R04030, EC 6.2.1.26). Catalysed by o-succinylbenzoate---CoA ligase: ABM34_06755.
6) 2-Succinylbenzoyl-CoA <=> 1,4-Dihydroxy-2-naphthoyl-CoA. 2-Succinylbenzoyl-CoA <=> 1,4-Dihydroxy-2-naphthoyl-CoA + H2O (R07263, EC 4.1.3.36). Catalysed by naphthoate synthase: ABM34_06750.
7) 1,4-Dihydroxy-2-naphthoyl-CoA <=> 1,4-Dihydroxy-2-naphthoate. 1,4-Dihydroxy-2-naphthoyl-CoA + H2O <=> 1,4-Dihydroxy-2-naphthoate + CoA (R07262, EC 3.1.2.28). Catalysed by 1,4-dihydroxy-2-naphthoyl-CoA hydrolase: ABM34_06745.
8) 1,4-Dihydroxy-2-naphthoate + all-trans-Polyprenyl diphosphate <=> Demethylmenaquinol. all-trans-Polyprenyl diphosphate + 1,4-Dihydroxy-2-naphthoate <=> Demethylmenaquinol + Diphosphate + CO2 (R10757, EC 2.5.1.74). Catalysed by 1,4-dihydroxy-2-naphthoate polyprenyltransferase: ABM34_03870, ABM34_09375.
9) Demethylmenaquinol <=> Menaquinol. Demethylmenaquinol + S-Adenosyl-L-methionine <=> Menaquinol + S-Adenosyl-L-homocysteine (R09736, EC 2.1.1.163). Catalysed by demethylmenaquinone methyltransferase / 2-methoxy-6-polyprenyl-1,4-benzoquinol methylase: ABM34_10725.

Lysine biosynthesis, DAP aminotransferase pathway, aspartate => lysine (module M00527, partly present)
1) L-Aspartate <=> 4-Phospho-L-aspartate. Reaction R00480 (ABM34_00925, ABM34_04200), as in step 1 of module M00018.
2) 4-Phospho-L-aspartate <=> L-Aspartate 4-semialdehyde. Reaction R02291 (ABM34_04155), as in step 2 of module M00018.
3) L-Aspartate 4-semialdehyde <=> (2S,4S)-4-Hydroxy-2,3,4,5-tetrahydrodipicolinate. L-Aspartate 4-semialdehyde + Pyruvate <=> (2S,4S)-4-Hydroxy-2,3,4,5-tetrahydrodipicolinate + H2O (R10147, EC 4.3.3.7). Catalysed by 4-hydroxy-tetrahydrodipicolinate synthase: ABM34_04180.
4) (2S,4S)-4-Hydroxy-2,3,4,5-tetrahydrodipicolinate <=> 2,3,4,5-Tetrahydrodipicolinate. 2,3,4,5-Tetrahydrodipicolinate + NAD+ + H2O <=> (2S,4S)-4-Hydroxy-2,3,4,5-tetrahydrodipicolinate + NADH + H+ (R04198, EC 1.17.1.8). Catalysed by 4-hydroxy-tetrahydrodipicolinate reductase: ABM34_04175. Alternatively: 2,3,4,5-Tetrahydrodipicolinate + NADP+ + H2O <=> (2S,4S)-4-Hydroxy-2,3,4,5-tetrahydrodipicolinate + NADPH + H+ (R04199, EC 1.17.1.8). Catalysed by 4-hydroxy-tetrahydrodipicolinate reductase: ABM34_04175.
5) 2,3,4,5-Tetrahydrodipicolinate <=> LL-2,6-Diaminoheptanedioate. Reaction R07613. No gene is listed for this step.
6) LL-2,6-Diaminoheptanedioate <=> meso-2,6-Diaminoheptanedioate (R02735, EC 5.1.1.7). Catalysed by diaminopimelate epimerase: ABM34_04205.
7) meso-2,6-Diaminoheptanedioate <=> L-Lysine. meso-2,6-Diaminoheptanedioate <=> L-Lysine + CO2 (R00451, EC 4.1.1.20). Catalysed by diaminopimelate decarboxylase: ABM34_04195.

Siroheme biosynthesis, glutamyl-tRNA => siroheme (module M00846, partly present)
1) L-Glutamyl-tRNA(Glu) <=> (S)-4-Amino-5-oxopentanoate. L-Glutamyl-tRNA(Glu) + NADPH + H+ <=> (S)-4-Amino-5-oxopentanoate + tRNA(Glu) + NADP+ (R04109, EC 1.2.1.70). Catalysed by glutamyl-tRNA reductase: ABM34_00770.
2) (S)-4-Amino-5-oxopentanoate <=> 5-Aminolevulinate. 5-Aminolevulinate <=> (S)-4-Amino-5-oxopentanoate (R02272, EC 5.4.3.8). Catalysed by glutamate-1-semialdehyde 2,1-aminomutase: ABM34_00785.
3) 5-Aminolevulinate <=> Porphobilinogen. 2 5-Aminolevulinate <=> Porphobilinogen + 2 H2O (R00036, EC 4.2.1.24). Catalysed by porphobilinogen synthase: ABM34_00780.
4) Porphobilinogen <=> Hydroxymethylbilane. 4 Porphobilinogen + H2O <=> Hydroxymethylbilane + 4 Ammonia (R00084, EC 2.5.1.61). Catalysed by hydroxymethylbilane synthase: ABM34_00775.
5) Hydroxymethylbilane <=> Uroporphyrinogen III. Hydroxymethylbilane <=> Uroporphyrinogen III + H2O (R03165, EC 4.2.1.75). Catalysed by uroporphyrinogen III methyltransferase / synthase: ABM34_00725.
6) Uroporphyrinogen III <=> Precorrin 2. 2 S-Adenosyl-L-methionine + Uroporphyrinogen III <=> 2 S-Adenosyl-L-homocysteine + Precorrin 2 (R03194, EC 2.1.1.107). Catalysed by uroporphyrinogen III methyltransferase / synthase: ABM34_00725.
7) Precorrin 2 <=> Sirohydrochlorin. Precorrin 2 + NAD+ <=> Sirohydrochlorin + NADH + H+ (R03947, EC 1.3.1.76). Catalysed by precorrin-2 dehydrogenase: ABM34_00765.
8) Sirohydrochlorin <=> Siroheme. Reaction R02864. No gene is listed for this step.

Shikimate pathway, phosphoenolpyruvate + erythrose-4P => chorismate (module M00022, partly present)
1) Phosphoenolpyruvate + D-Erythrose 4-phosphate <=> 2-Dehydro-3-deoxy-D-arabino-heptonate 7-phosphate. Phosphoenolpyruvate + D-Erythrose 4-phosphate + H2O <=> 2-Dehydro-3-deoxy-D-arabino-heptonate 7-phosphate + Orthophosphate (R01826, EC 2.5.1.54). Catalysed by 3-deoxy-7-phosphoheptulonate synthase: ABM34_08185.
2) 2-Dehydro-3-deoxy-D-arabino-heptonate 7-phosphate <=> 3-Dehydroquinate. 2-Dehydro-3-deoxy-D-arabino-heptonate 7-phosphate <=> 3-Dehydroquinate + Orthophosphate (R03083, EC 4.2.3.4). Catalysed by 3-dehydroquinate synthase: ABM34_08190.
3) 3-Dehydroquinate <=> 3-Dehydroshikimate. 3-Dehydroquinate <=> 3-Dehydroshikimate + H2O (R03084, EC 4.2.1.10). Catalysed by 3-dehydroquinate dehydratase I: ABM34_10425.
4) 3-Dehydroshikimate <=> Shikimate. Reaction R02413. No gene is listed for this step.
5) Shikimate <=> Shikimate 3-phosphate. ATP + Shikimate <=> ADP + Shikimate 3-phosphate (R02412, EC 2.7.1.71). Catalysed by shikimate kinase: ABM34_08205.
6) Shikimate 3-phosphate <=> 5-O-(1-Carboxyvinyl)-3-phosphoshikimate. Phosphoenolpyruvate + Shikimate 3-phosphate <=> Orthophosphate + 5-O-(1-Carboxyvinyl)-3-phosphoshikimate (R03460, EC 2.5.1.19). Catalysed by 3-phosphoshikimate 1-carboxyvinyltransferase: ABM34_08195.
7) 5-O-(1-Carboxyvinyl)-3-phosphoshikimate <=> Chorismate. 5-O-(1-Carboxyvinyl)-3-phosphoshikimate <=> Chorismate + Orthophosphate (R01714, EC 4.2.3.5). Catalysed by chorismate synthase: ABM34_08170.

C5 isoprenoid biosynthesis, mevalonate pathway (module M00095, partly present)
1) Acetyl-CoA <=> Acetoacetyl-CoA. 2 Acetyl-CoA <=> CoA + Acetoacetyl-CoA (R00238, EC 2.3.1.9). Catalysed by acetyl-CoA C-acetyltransferase: ABM34_11670.
2) Acetoacetyl-CoA + Acetyl-CoA <=> (S)-3-Hydroxy-3-methylglutaryl-CoA. (S)-3-Hydroxy-3-methylglutaryl-CoA + CoA <=> Acetyl-CoA + H2O + Acetoacetyl-CoA (R01978, EC 2.3.3.10). Catalysed by hydroxymethylglutaryl-CoA synthase: ABM34_11680.
3) (S)-3-Hydroxy-3-methylglutaryl-CoA <=> (R)-Mevalonate. Reaction R02082. No gene is listed for this step.
4) (R)-Mevalonate <=> (R)-5-Phosphomevalonate. ATP + (R)-Mevalonate <=> ADP + (R)-5-Phosphomevalonate (R02245, EC 2.7.1.36). Catalysed by mevalonate kinase: ABM34_02830.
5) (R)-5-Phosphomevalonate <=> (R)-5-Diphosphomevalonate. ATP + (R)-5-Phosphomevalonate <=> ADP + (R)-5-Diphosphomevalonate (R03245, EC 2.7.4.2). Catalysed by phosphomevalonate kinase: ABM34_02840.
6) (R)-5-Diphosphomevalonate <=> Isopentenyl diphosphate. ATP + (R)-5-Diphosphomevalonate <=> ADP + Orthophosphate + Isopentenyl diphosphate + CO2 (R01121, EC 4.1.1.33). Catalysed by diphosphomevalonate decarboxylase: ABM34_02835.
7) Isopentenyl diphosphate <=> Dimethylallyl diphosphate (R01123, EC 5.3.3.2). Catalysed by isopentenyl-diphosphate Delta-isomerase: ABM34_02845.

Ornithine-ammonia cycle (module M00978, partly present)
1) Ammonia <=> L-Glutamine. ATP + L-Glutamate + Ammonia <=> ADP + Orthophosphate + L-Glutamine (R00253, EC 6.3.1.2). Catalysed by glutamine synthetase: ABM34_03925.
2) L-Glutamine <=> Carbamoyl phosphate. 2 ATP + L-Glutamine + HCO3- + H2O <=> 2 ADP + Orthophosphate + L-Glutamate + Carbamoyl phosphate (R00575, EC 6.3.5.5). Catalysed by carbamoyl-phosphate synthase large subunit: ABM34_02720, ABM34_06840; carbamoyl-phosphate synthase small subunit: ABM34_02725, ABM34_06845.
3) Carbamoyl phosphate <=> L-Citrulline. Carbamoyl phosphate + L-Ornithine <=> Orthophosphate + L-Citrulline (R01398, EC 2.1.3.3). Catalysed by ornithine carbamoyltransferase: ABM34_03880.
4) L-Citrulline <=> N-(L-Arginino)succinate. ATP + L-Citrulline + L-Aspartate <=> AMP + Diphosphate + N-(L-Arginino)succinate (R01954, EC 6.3.4.5). Catalysed by argininosuccinate synthase: ABM34_03985.
5) N-(L-Arginino)succinate <=> L-Arginine. N-(L-Arginino)succinate <=> Fumarate + L-Arginine (R01086, EC 4.3.2.1). Catalysed by argininosuccinate lyase: ABM34_03980.
6) L-Arginine <=> CO2 + Ammonia. Reaction R13308. No gene is listed for this step.

Further reactions
- (S)-3-Hydroxy-3-methylglutaryl-CoA <=> (R)-Mevalonate. (R)-Mevalonate + CoA + 2 NAD+ <=> (S)-3-Hydroxy-3-methylglutaryl-CoA + 2 NADH + 2 H+ (R02081, EC 1.1.1.88). Catalysed by hydroxymethylglutaryl-CoA reductase: ABM34_11675.
- Pyruvate <=> (S)-2-Acetolactate. (S)-2-Acetolactate + CO2 <=> 2 Pyruvate (R00226, EC 2.2.1.6). Catalysed by acetolactate synthase I/II/III large subunit: ABM34_06365.
- 3-Methyl-2-oxobutanoic acid <=> L-Valine. L-Valine + 2-Oxoglutarate <=> 3-Methyl-2-oxobutanoic acid + L-Glutamate (R01214, EC 2.6.1.42). Catalysed by branched-chain amino acid aminotransferase: ABM34_10640.
- 2-Oxobutanoate <=> (S)-2-Aceto-2-hydroxybutanoate. Pyruvate + 2-Oxobutanoate <=> (S)-2-Aceto-2-hydroxybutanoate + CO2 (R08648, EC 2.2.1.6). Catalysed by acetolactate synthase I/II/III large subunit: ABM34_06365.
- (S)-3-Methyl-2-oxopentanoic acid <=> L-Isoleucine. L-Isoleucine + 2-Oxoglutarate <=> (S)-3-Methyl-2-oxopentanoic acid + L-Glutamate (R02199, EC 2.6.1.42). Catalysed by branched-chain amino acid aminotransferase: ABM34_10640.
- Protoporphyrin <=> Heme. Protoporphyrin + Fe2+ <=> Heme + 2 H+ (R00310, EC 4.98.1.1). Catalysed by protoporphyrin/coproporphyrin ferrochelatase: ABM34_09240.
- 2-Phosphoglycolate <=> Glycolate. 2-Phosphoglycolate + H2O <=> Glycolate + Orthophosphate (R01334, EC 3.1.3.18). Catalysed by phosphoglycolate phosphatase: ABM34_11125.
- Hydrogen peroxide <=> Oxygen. 2 Hydrogen peroxide <=> Oxygen + 2 H2O (R00009, EC 1.11.1.6). Catalysed by catalase: ABM34_04055.
- Glycine <=> L-Serine. 5,10-Methylenetetrahydrofolate + Glycine + H2O <=> Tetrahydrofolate + L-Serine (R00945, EC 2.1.2.1). Catalysed by glycine hydroxymethyltransferase: glyA (ABM34_01195).
- Glycine <=> Ammonia. Glycine + Tetrahydrofolate + NAD+ <=> 5,10-Methylenetetrahydrofolate + Ammonia + CO2 + NADH + H+ (R01221, EC 1.4.1.27). Catalysed by dihydrolipoyl dehydrogenase: ABM34_01980.
- 2-Methoxy-6-all-trans-polyprenyl-1,4-benzoquinol <=> 5-Methoxy-2-methyl-3-(all-trans-polyprenyl)benzene-1,4-diol. S-Adenosyl-L-methionine + 2-Methoxy-6-all-trans-polyprenyl-1,4-benzoquinol <=> S-Adenosyl-L-homocysteine + 5-Methoxy-2-methyl-3-(all-trans-polyprenyl)benzene-1,4-diol (R09737, EC 2.1.1.201). Catalysed by demethylmenaquinone methyltransferase / 2-methoxy-6-polyprenyl-1,4-benzoquinol methylase: ABM34_10725.
- D-Fructose 6-phosphate <=> D-Mannose 6-phosphate. D-Mannose 6-phosphate <=> D-Fructose 6-phosphate (R00772, EC 5.3.1.8). Catalysed by mannose-6-phosphate isomerase: ABM34_04965.
- Anthraniloyl-CoA <=> 2-Methylquinolin-4-ol. Anthraniloyl-CoA + 2 Malonyl-CoA <=> 2-Methylquinolin-4-ol + 3 CO2 + 3 CoA (R12049, EC 2.3.1.-). Catalysed by acyl carrier protein: ABM34_03400.
- Indoleglycerol phosphate <=> Indole. Indoleglycerol phosphate <=> Indole + D-Glyceraldehyde 3-phosphate (R02340, EC 4.2.1.20). Catalysed by tryptophan synthase alpha chain: ABM34_10965; tryptophan synthase beta chain: ABM34_10970.
- L-Methionine <=> S-Adenosyl-L-methionine. Orthophosphate + Diphosphate + S-Adenosyl-L-methionine <=> ATP + L-Methionine + H2O (R00177, EC 2.5.1.6). Catalysed by S-adenosylmethionine synthetase: ABM34_04120.
- Acetyl-CoA + Oxaloacetate <=> Citrate. Citrate + CoA <=> Acetyl-CoA + H2O + Oxaloacetate (R00351, EC 2.3.3.1). Catalysed by citrate synthase: ABM34_07300.
- Citrate <=> cis-Aconitate. Citrate <=> cis-Aconitate + H2O (R01325, EC 4.2.1.3). Catalysed by aconitate hydratase: ABM34_07305.
- cis-Aconitate <=> Isocitrate. Isocitrate <=> cis-Aconitate + H2O (R01900, EC 4.2.1.3). Catalysed by aconitate hydratase: ABM34_07305.
- 2-Dehydropantoate <=> (R)-Pantoate. (R)-Pantoate + NADP+ <=> 2-Dehydropantoate + NADPH + H+ (R02472, EC 1.1.1.169). Catalysed by 2-dehydropantoate 2-reductase: ABM34_04910, ABM34_10635.
- Chorismate <=> Prephenate (R01715, EC 5.4.99.5). Catalysed by chorismate mutase: ABM34_00905.
- Phenylpyruvate <=> L-Phenylalanine. L-Phenylalanine + 2-Oxoglutarate <=> Phenylpyruvate + L-Glutamate (R00694, EC 2.6.1.9). Catalysed by histidinol-phosphate aminotransferase: ABM34_11855.
- alpha-Isopropylmalate <=> 2-Isopropylmaleate. alpha-Isopropylmalate <=> 2-Isopropylmaleate + H2O (R03968, EC 4.2.1.33). Catalysed by 3-isopropylmalate/(R)-2-methylmalate dehydratase small subunit: leuD (ABM34_06090).
- (2R,3S)-3-Isopropylmalate <=> 2-Isopropylmaleate. (2R,3S)-3-Isopropylmalate <=> 2-Isopropylmaleate + H2O (R04001, EC 4.2.1.33). Catalysed by 3-isopropylmalate/(R)-2-methylmalate dehydratase small subunit: leuD.
- (2R,3S)-3-Isopropylmalate <=> (2S)-2-Isopropyl-3-oxosuccinate. (2R,3S)-3-Isopropylmalate + NAD+ <=> (2S)-2-Isopropyl-3-oxosuccinate + NADH + H+ (R04426, EC 1.1.1.85). Catalysed by 3-isopropylmalate dehydrogenase: ABM34_06100.
- trans,trans-Farnesyl diphosphate <=> di-trans,poly-cis-Undecaprenyl diphosphate. trans,trans-Farnesyl diphosphate + 8 Isopentenyl diphosphate <=> di-trans,poly-cis-Undecaprenyl diphosphate + 8 Diphosphate (R06447, EC 2.5.1.31). Catalysed by undecaprenyl diphosphate synthase: ABM34_03245.
- Acetyl-CoA <=> Malonyl-CoA. ATP + Acetyl-CoA + HCO3- <=> ADP + Orthophosphate + Malonyl-CoA (R00742, EC 6.4.1.2). Catalysed by acetyl-CoA carboxylase, biotin carboxylase subunit: ABM34_08075; acetyl-CoA carboxylase biotin carboxyl carrier protein: ABM34_08080.
- cis-beta-D-Glucosyl-2-hydroxycinnamate <=> cis-2-Hydroxycinnamate. cis-beta-D-Glucosyl-2-hydroxycinnamate + H2O <=> cis-2-Hydroxycinnamate + D-Glucose (R04998, EC 3.2.1.21). Catalysed by beta-glucosidase: ABM34_00435.
- Malonyl-CoA <=> Dodecanoyl-[acyl-carrier protein]. Malonyl-CoA + Acetyl-CoA <=> Dodecanoyl-[acyl-carrier protein] (R11671). Catalysed by 3-oxoacyl-[acyl-carrier protein] reductase: ABM34_04050, ABM34_06285, ABM34_12080.
